Glycolysis / Gluconeogenesis - Kosakonia sp. SMBL-WEM22
KEGG pathway kob00010
Organism: Kosakonia sp. SMBL-WEM22 (Prokaryotes > Bacteria > Enterobacteria > Kosakonia)
The steps and any description are KEGG's general ones. This genome's genes are matched to them by orthology.
Class: Metabolism > Carbohydrate metabolism

[Glycolysis (Embden-Meyerhof pathway), glucose => pyruvate (module M00001, complete in this genome)]
(1) alpha-D-Glucose => alpha-D-Glucose 6-phosphate. ATP + alpha-D-Glucose <=> ADP + alpha-D-Glucose 6-phosphate (R01786, EC 2.7.1.2). Catalysed by glucokinase: glk (HF650_16930).
(2) alpha-D-Glucose 6-phosphate <=> D-Fructose 6-phosphate (R13199, EC 5.3.1.9). Catalysed by glucose-6-phosphate isomerase: pgi (HF650_22810).
(3) D-Fructose 6-phosphate => D-Fructose 1,6-bisphosphate. ATP + D-Fructose 6-phosphate <=> ADP + D-Fructose 1,6-bisphosphate (R00756, EC 2.7.1.11). Catalysed by 6-phosphofructokinase 1: pfkA (HF650_23800); 6-phosphofructokinase 2: pfkB (HF650_10240).
(4) D-Fructose 1,6-bisphosphate <=> Glycerone phosphate + D-Glyceraldehyde 3-phosphate (R01068, EC 4.1.2.13). Catalysed by fructose-bisphosphate aldolase, class II: HF650_01875, fbaA (HF650_20010).
(5) Glycerone phosphate <=> D-Glyceraldehyde 3-phosphate. D-Glyceraldehyde 3-phosphate <=> Glycerone phosphate (R01015, EC 5.3.1.1). Catalysed by triosephosphate isomerase (TIM): tpiA (HF650_23780).
(6) D-Glyceraldehyde 3-phosphate <=> 3-Phospho-D-glyceroyl phosphate. D-Glyceraldehyde 3-phosphate + Orthophosphate + NAD+ <=> 3-Phospho-D-glyceroyl phosphate + NADH + H+ (R01061, EC 1.2.1.12). Catalysed by glyceraldehyde 3-phosphate dehydrogenase (phosphorylating): gapA (HF650_10075), gap (HF650_12825).
(7) 3-Phospho-D-glyceroyl phosphate <=> 3-Phospho-D-glycerate. ATP + 3-Phospho-D-glycerate <=> ADP + 3-Phospho-D-glyceroyl phosphate (R01512, EC 2.7.2.3). Catalysed by phosphoglycerate kinase: pgk (HF650_20015).
(8) 3-Phospho-D-glycerate <=> 2-Phospho-D-glycerate. 2-Phospho-D-glycerate <=> 3-Phospho-D-glycerate (R01518, EC 5.4.2.11, 5.4.2.12). Catalysed by 2,3-bisphosphoglycerate-dependent phosphoglycerate mutase: gpmA (HF650_07455); 2,3-bisphosphoglycerate-independent phosphoglycerate mutase: gpmM (HF650_00700); 2,3-bisphosphoglycerate-dependent phosphoglycerate mutase: gpmB (HF650_03840).
(9) 2-Phospho-D-glycerate <=> Phosphoenolpyruvate. 2-Phospho-D-glycerate <=> Phosphoenolpyruvate + H2O (R00658, EC 4.2.1.11). Catalysed by enolase 1/2/3: eno (HF650_04945).
(10) Phosphoenolpyruvate => Pyruvate. ATP + Pyruvate <=> ADP + Phosphoenolpyruvate (R00200, EC 2.7.1.40). Catalysed by pyruvate kinase: pykF (HF650_10445), pyk (HF650_13880).

[Gluconeogenesis, oxaloacetate => fructose-6P (module M00003, complete in this genome)]
(1) Oxaloacetate => Phosphoenolpyruvate. ATP + Oxaloacetate <=> ADP + Phosphoenolpyruvate + CO2 (R00341, EC 4.1.1.49). Catalysed by phosphoenolpyruvate carboxykinase (ATP): pckA (HF650_22060).
(2) Phosphoenolpyruvate <=> 2-Phospho-D-glycerate. Reaction R00658 (eno), as in step 9 of module M00001.
(3) 2-Phospho-D-glycerate <=> 3-Phospho-D-glycerate. Reaction R01518 (gpmA, gpmM, gpmB), as in step 8 of module M00001.
(4) 3-Phospho-D-glycerate <=> 3-Phospho-D-glyceroyl phosphate. Reaction R01512 (pgk), as in step 7 of module M00001.
(5) 3-Phospho-D-glyceroyl phosphate <=> D-Glyceraldehyde 3-phosphate. Reaction R01061 (gapA, gap), as in step 6 of module M00001.
(6) D-Glyceraldehyde 3-phosphate <=> Glycerone phosphate. Reaction R01015 (tpiA), as in step 5 of module M00001.
(7) Glycerone phosphate + D-Glyceraldehyde 3-phosphate <=> D-Fructose 1,6-bisphosphate. Reaction R01068 (HF650_01875, fbaA), as in step 4 of module M00001.
(8) D-Fructose 1,6-bisphosphate => D-Fructose 6-phosphate. D-Fructose 1,6-bisphosphate + H2O <=> D-Fructose 6-phosphate + Orthophosphate (R00762, EC 3.1.3.11). Catalysed by fructose-1,6-bisphosphatase II: glpX (HF650_23760); fructose-1,6-bisphosphatase I: fbp (HF650_02940).

[Pyruvate oxidation, pyruvate => acetyl-CoA (module M00307, complete in this genome)]
(1) Pyruvate + Thiamin diphosphate => 2-(alpha-Hydroxyethyl)thiamine diphosphate. Pyruvate + Thiamin diphosphate <=> 2-(alpha-Hydroxyethyl)thiamine diphosphate + CO2 (R00014, EC 1.2.4.1). Catalysed by pyruvate dehydrogenase E1 component: aceE (HF650_04345), aceE (HF650_12595).
(2) 2-(alpha-Hydroxyethyl)thiamine diphosphate + Enzyme N6-(lipoyl)lysine <=> [Dihydrolipoyllysine-residue acetyltransferase] S-acetyldihydrolipoyllysine + Thiamin diphosphate (R03270, EC 1.2.4.1). Catalysed by pyruvate dehydrogenase E1 component: aceE.
(3) [Dihydrolipoyllysine-residue acetyltransferase] S-acetyldihydrolipoyllysine <=> Acetyl-CoA + Enzyme N6-(dihydrolipoyl)lysine. Acetyl-CoA + Enzyme N6-(dihydrolipoyl)lysine <=> CoA + [Dihydrolipoyllysine-residue acetyltransferase] S-acetyldihydrolipoyllysine (R02569, EC 2.3.1.12). Catalysed by pyruvate dehydrogenase E2 component (dihydrolipoyllysine-residue acetyltransferase): aceF (HF650_04350), HF650_05830.
- Alternative to steps 1-3: Pyruvate => Acetyl-CoA. Pyruvate + CoA + NAD+ <=> Acetyl-CoA + CO2 + NADH + H+ (R00209, EC 1.2.1.104). Catalysed by pyruvate dehydrogenase E1 component: aceE; dihydrolipoyl dehydrogenase: lpdA (HF650_04355), lpdA (HF650_05835); pyruvate dehydrogenase E2 component (dihydrolipoyllysine-residue acetyltransferase): aceF, HF650_05830. Alternatively: 2 Reduced ferredoxin + Acetyl-CoA + CO2 + 2 H+ <=> 2 Oxidized ferredoxin + Pyruvate + CoA (R01196, EC 1.2.7.1). Catalysed by pyruvate-ferredoxin/flavodoxin oxidoreductase: nifJ (HF650_11990). Alternatively: Pyruvate + CoA + Oxidized flavodoxin <=> Acetyl-CoA + CO2 + Reduced flavodoxin (R10866, EC 1.2.8.1). Catalysed by pyruvate-ferredoxin/flavodoxin oxidoreductase: nifJ.
(4) Enzyme N6-(dihydrolipoyl)lysine <=> Enzyme N6-(lipoyl)lysine. Enzyme N6-(dihydrolipoyl)lysine + NAD+ <=> Enzyme N6-(lipoyl)lysine + NADH + H+ (R07618, EC 1.8.1.4). Catalysed by dihydrolipoyl dehydrogenase: lpdA.

[Further reactions]
- alpha-D-Glucose <=> beta-D-Glucose (R01602, EC 5.1.3.3). Catalysed by aldose 1-epimerase: galM (HF650_07460).
- beta-D-Glucose => beta-D-Glucose 6-phosphate. ATP + beta-D-Glucose <=> ADP + beta-D-Glucose 6-phosphate (R01600, EC 2.7.1.2). Catalysed by glucokinase: glk.
- alpha-D-Glucose 6-phosphate <=> beta-D-Glucose 6-phosphate (R02739, EC 5.1.3.15, 5.3.1.9). Catalysed by glucose-6-phosphate 1-epimerase: HF650_10070; glucose-6-phosphate isomerase: pgi.
- alpha-D-Glucose 6-phosphate <=> beta-D-Fructose 6-phosphate (R02740, EC 5.3.1.9). Catalysed by glucose-6-phosphate isomerase: pgi.
- Pyruvate <=> Phosphoenolpyruvate. ATP + Pyruvate + H2O <=> AMP + Phosphoenolpyruvate + Orthophosphate (R00199, EC 2.7.9.2). Catalysed by pyruvate, water dikinase: ppsA (HF650_10350).
- Acetate => Acetyl-CoA. ATP + Acetate + CoA <=> AMP + Diphosphate + Acetyl-CoA (R00235, EC 6.2.1.1). Catalysed by acetyl-CoA synthetase: acs (HF650_01795).
- Acetaldehyde <=> Acetate. Acetaldehyde + NADP+ + H2O <=> Acetate + NADPH + H+ (R00711, EC 1.2.1.-). Catalysed by aldehyde dehydrogenase: HF650_12835.
- (S)-Lactate <=> Pyruvate. (S)-Lactate + NAD+ <=> Pyruvate + NADH + H+ (R00703, EC 1.1.1.27). Catalysed by L-lactate dehydrogenase: HF650_11100.
- Ethanol <=> Acetaldehyde. Ethanol + NADP+ <=> Acetaldehyde + NADPH + H+ (R00746, EC 1.1.1.2). Catalysed by alcohol/geraniol dehydrogenase (NADP+): HF650_03135; alcohol dehydrogenase (NADP+): HF650_08205.
- Ethanol <=> Acetaldehyde. Ethanol + NAD+ <=> Acetaldehyde + NADH + H+ (R00754, EC 1.1.1.1). Catalysed by alcohol dehydrogenase: HF650_07950, fucO (HF650_23900); S-(hydroxymethyl)glutathione dehydrogenase / alcohol dehydrogenase: HF650_11885; acetaldehyde dehydrogenase / alcohol dehydrogenase: adhE (HF650_12350); alcohol dehydrogenase, propanol-preferring: adhP (HF650_11320), adhP (HF650_12830).
- D-Glucose 1-phosphate => alpha-D-Glucose. D-Glucose 1-phosphate + H2O <=> alpha-D-Glucose + Orthophosphate (R00947, EC 3.1.3.10). Catalysed by glucose-1-phosphatase: agp (HF650_08970); glucose-1-phosphatase: yihX (HF650_23975).
- D-Glucose 1-phosphate <=> alpha-D-Glucose 6-phosphate (R00959, EC 5.4.2.2). Catalysed by phosphoglucomutase: pgm (HF650_07230).
- D-Glucose => alpha-D-Glucose 6-phosphate. Protein N(pi)-phospho-L-histidine + D-Glucose <=> Protein histidine + alpha-D-Glucose 6-phosphate (R02738, EC 2.7.1.199). Catalysed by sugar PTS system EIIA component: crr (HF650_17130); glucose PTS system EIICB or EIICBA component: ptsG (HF650_09420); maltose/glucose PTS system EIICB component: HF650_10690, HF650_17600; glucose PTS system EIICBA or EIICB component: HF650_06170.
- Salicin => Salicin 6-phosphate. Protein N(pi)-phospho-L-histidine + Salicin <=> Protein histidine + Salicin 6-phosphate (R04394, EC 2.7.1.-). Catalysed by beta-glucoside (arbutin/salicin/cellobiose) PTS system EIICB component: ascF (HF650_18985); sugar PTS system EIIA component: crr.
- Salicin 6-phosphate => beta-D-Glucose 6-phosphate. Salicin 6-phosphate + H2O <=> Salicyl alcohol + beta-D-Glucose 6-phosphate (R05134, EC 3.2.1.86). Catalysed by 6-phospho-beta-glucosidase: HF650_19155; 6-phospho-beta-glucosidase: HF650_00170, ascB (HF650_06560), HF650_07690, ascB (HF650_07695), HF650_07825, HF650_08000, ascB (HF650_15685), HF650_16360, HF650_18990, HF650_19545, HF650_19915.
- Arbutin => Arbutin 6-phosphate. Protein N(pi)-phospho-L-histidine + Arbutin <=> Protein histidine + Arbutin 6-phosphate (R05132, EC 2.7.1.-). Catalysed by beta-glucoside (arbutin/salicin/cellobiose) PTS system EIICB component: ascF; sugar PTS system EIIA component: crr.
- Arbutin 6-phosphate => beta-D-Glucose 6-phosphate. Arbutin 6-phosphate + H2O <=> Hydroquinone + beta-D-Glucose 6-phosphate (R05133, EC 3.2.1.86). Catalysed by 6-phospho-beta-glucosidase: HF650_19155; 6-phospho-beta-glucosidase: HF650_00170, ascB, HF650_07690, HF650_07825, HF650_08000, HF650_16360, HF650_18990, HF650_19545, HF650_19915.

[Modules complete in this genome]
- Glycolysis, core module involving three-carbon compounds (M00002)
- Gluconeogenesis, oxaloacetate => fructose-6P (M00003)
- Glycolysis (Embden-Meyerhof pathway), glucose => pyruvate (M00001)
- Pyruvate oxidation, pyruvate => acetyl-CoA (M00307)
